Amino sugar and nucleotide sugar metabolism in Homo sapiens
Subsystem of blankName (saracardoso/Metabolic_Models), a genome-scale metabolic model of Homo sapiens. It holds 32 reactions and 31 genes.

- 2 chitin-component + H2O → chitobiose in the extracellular. MAR03986, encoded by CHIT1 or CHIA. PMID 17267599. Closed in the default model.
- chitobiose + H2O → 2 N-acetylglucosamine in the lysosome. MAR03988 (EC 3.2.1.52), encoded by HEXB or HEXD or HEXA. PMID 10481922, 2423070, 6219664, 758959.
- H+ + UDP-glucuronate → CO2 + UDP-xylose in the endoplasmic reticulum. MAR04124 (EC 4.1.1.35), encoded by UXS1. PMID 11877387.
- ATP + glucosamine → ADP + glucosamine-6-phosphate + H+ in the cytosol. MAR04494 (EC 2.7.1.1), encoded by GCK or HKDC1 or HK1 or HK2 or HK3. PMID 16906315, 7061426, 7150652, 8717435.
- glucosamine-6-phosphate + H2O → fructose-6-phosphate + H+ + NH3 in the cytosol. MAR04299 (EC 3.5.99.6), encoded by GNPDA1 or GNPDA2. PMID 10481053, 12965206, 14484386, 7577655.
- fructose-6-phosphate + glutamine → glucosamine-6-phosphate + glutamate in the cytosol. MAR04300 (EC 2.6.1.16), encoded by GFPT2 or GFPT1. PMID 10806197, 1247594.
- acetyl-CoA + glucosamine-6-phosphate → CoA + H+ + N-acetylglucosamine-6-phosphate in the cytosol. MAR04628 (EC 2.3.1.4), encoded by GNPNAT1. PMID 10777580, 13428743, 2390284.
- H2O + N-acetylglucosamine-6-phosphate → acetate + glucosamine-6-phosphate in the cytosol. MAR04629 (EC 3.5.1.25), encoded by AMDHD2 or CEMP1.
- N-acetylglucosamine-6-phosphate → N-acetylglucosamine-1-phosphate in the cytosol. MAR04631 (EC 5.4.2.3), encoded by PGM3. PMID 11004509, 1149741.
- H+ + N-acetylglucosamine-1-phosphate + UTP → PPi + UDP-N-acetylglucosamine in the cytosol. MAR04158 (EC 2.7.7.23), encoded by UAP1 or UAP1L1. PMID 6303311.
- UDP-N-acetyl-D-galactosamine ⇌ UDP-N-acetylglucosamine in the cytosol. MAR04159 (EC 5.1.3.7), encoded by GALE. PMID 11841944, 2820646, 656081.
- H2O + UDP-N-acetylglucosamine → H+ + N-acetyl-D-mannosamine + UDP in the cytosol. MAR04526 (EC 5.1.3.14), encoded by GNE. PMID 10431835, 15748884, 3740419, 4337336, 5063602, 5417402, 9305887, 9305888.
- N-acetyl-D-mannosamine ⇌ N-acetylglucosamine in the cytosol. MAR04527 (EC 5.1.3.8), encoded by RENBP. PMID 10502668, 11098137, 3977862, 3995085, 6303311, 9990133.
- ATP + N-acetylglucosamine → ADP + H+ + N-acetylglucosamine-6-phosphate in the cytosol. MAR04524 (EC 2.7.1.59), encoded by NAGK. PMID 10824116, 9523722.
- ATP + N-acetyl-D-mannosamine → ADP + H+ + N-acetylmannosamine-6-phosphate in the cytosol. MAR04528 (EC 2.7.1.60), encoded by GNE. PMID 10431835, 6303311.
- H2O + N-acetylmannosamine-6-phosphate + PEP → N-acetylneuraminate-9-phosphate + Pi in the cytosol. MAR04529 (EC 2.5.1.56, 2.5.1.57), encoded by NANS. PMID 10749855, 11886839, 3977862, 6093772.
- H2O + N-acetylneuraminate-9-phosphate → N-acetylneuraminate + Pi in the cytosol. MAR04530 (EC 3.1.3.29), encoded by NANP. PMID 16237198, 6093772, 6651781.
- H+ + N-acetylneuraminate + NADH + O2 → H2O + NAD+ + neungc in the cytosol. MAR04531 (EC 1.14.18.2), no gene assigned. PMID 11522391, 12192086.
- CMP-neuNGc + PPi ⇌ CTP + neungc in the cytosol. MAR04532 (EC 2.7.7.43), encoded by CMAS. PMID 1577759, 422125, 4288894, 4803836, 9689047.
- CTP + N-acetylneuraminate → CMP-N-acetylneuraminate + PPi in the cytosol. MAR08377 (EC 2.7.7.43), encoded by CMAS.
- N-acetyl-D-mannosamine + pyruvate ⇌ N-acetylneuraminate in the cytosol. MAR08373, encoded by NPL.
- H2O + UDP-N-acetylglucosamine → H+ + N-acetyl-D-mannosamine + UDP in the endoplasmic reticulum. MAR04525 (EC 5.1.3.14), encoded by GNE. PMID 10431835, 15748884, 3740419, 4337336, 5063602, 5417402, 9305887, 9305888.
- CMP-neuNGc + H2O + NAD+ → CMP-N-acetylneuraminate + H+ + NADH + O2 in the cytosol. MAR04533 (EC 1.14.18.2), no gene assigned. PMID 11211935, 2249689, 8112313. Closed in the default model.
- CMP-neuNGc + H2O + NADP+ → CMP-N-acetylneuraminate + H+ + NADPH + O2 in the cytosol. MAR04534 (EC 1.14.18.2), no gene assigned. PMID 10052592, 1964451, 2249689.
- CMP-N-acetylneuraminate + PPi ⇌ CTP + N-acetylneuraminate in the nucleus. MAR04536 (EC 2.7.7.43), encoded by CMAS. PMID 6084482, 9689047.
- ATP + N-acetylgalactosamine → ADP + H+ + N-acetylgalactosamine-1-phosphate in the cytosol. MAR08366, no gene assigned. Closed in the default model.
- H+ + N-acetylgalactosamine-1-phosphate + UTP → PPi + UDP-N-acetyl-D-galactosamine in the cytosol. MAR08368, no gene assigned. Closed in the default model.
- ITP + N-acetylgalactosamine → H+ + IDP + N-acetylgalactosamine-1-phosphate in the cytosol. MAR08367, no gene assigned. Closed in the default model.
- H2O + mannose-6-phosphate + PEP → 3-deoxy-D-glycero-D-galacto-2-nonulosonic acid-9-phosphate + Pi in the cytosol. MAR08371, encoded by NANS.
- 3-deoxy-D-glycero-D-galacto-2-nonulosonic acid-9-phosphate + H2O → 3-deoxy-D-glycero-D-galacto-2-nonulosonic acid + Pi in the cytosol. MAR08372, no gene assigned.
- chitin-component + H2O → N-acetylglucosamine in the cytosol. MAR08375 (EC 3.2.1.14), encoded by MANSC1 or CHI3L1 or CHIT1 or CHIA. Closed in the default model.
- chitin-component + H2O → N-acetylglucosamine in the extracellular. MAR08376 (EC 3.2.1.14), encoded by CHIA. Closed in the default model.

Genes: CHIT1, CHIA, HEXB, HEXD, HEXA, UXS1, UAP1, UAP1L1, GALE, GNPDA1, GNPDA2, GFPT2, GFPT1, GCK, HKDC1, HK1, HK2, HK3, NAGK, GNE, RENBP, NANS, NANP, CMAS, GNPNAT1, AMDHD2, CEMP1, PGM3, NPL, MANSC1, CHI3L1